One subsystem of AGORA2 Escherichia coli Jurua 20 10, a genome-scale metabolic model of Escherichia coli Jurua 20 10, version 2.01: 4 reactions and 2 genes.

- Coniferaldehyde + H2O + NADP+ <=> Ferulate + 2 H+ + NADPH in the cytosol. Coniferyl aldehyde:NADP oxidoreductase, encoded by WP_000173200.1 or ECJURUA2010_RS06720.
- Coniferaldehyde + H2O + NAD+ <=> Ferulate + 2 H+ + NADH in the cytosol. Coniferyl aldehyde:NAD oxidoreductase, encoded by ECJURUA2010_RS06720 or WP_000173200.1.
- H2O + NADP+ + Sinapaldehyde <=> 2 H+ + NADPH + Sinapate in the cytosol. sinapoyl aldehyde:NADP oxidoreductase, encoded by ECJURUA2010_RS06720 or WP_000173200.1.
- H2O + NAD+ + Sinapaldehyde <=> 2 H+ + NADH + Sinapate in the cytosol. sinapoyl aldehyde:NAD oxidoreductase, encoded by WP_000173200.1 or ECJURUA2010_RS06720.

Genes: WP_000173200.1, ECJURUA2010_RS06720

Subsystem: Phenylpropanoid biosynthesis